A KEGG organism pathway
Organism: Stygiolobus caldivivus (Prokaryotes > Archaea > Thermoproteota > Stygiolobus)
Projected from a reference pathway through KEGG orthologs, so not all of it need apply to this organism.

## Reactions
  Phenol => 4-Hydroxybenzoate. 4-Hydroxybenzoate <=> Phenol + CO2 (R01238, EC 4.1.1.61). Catalysed by flavin prenyltransferase: KN1_20150.
  4-Hydroxyphenylacetate => 3,4-Dihydroxyphenylacetate. 4-Hydroxyphenylacetate + Oxygen + NADH + H+ <=> 3,4-Dihydroxyphenylacetate + NAD+ + H2O (R02698, EC 1.14.14.9). Catalysed by 4-hydroxyphenylacetate 3-monooxygenase: KN1_28510.

This pathway is Degradation of aromatic compounds - Stygiolobus caldivivus.
KEGG pathway csty01220
Class: Pathway map

Microorganisms are known to be capable of degrading diverse chemical substances including man-made chemicals in the environment that are mostly aromatic compounds. This diagram illustrates combination patterns of reaction modules for biodegradation of aromatic compounds, consisting of three main types of ring dihydroxylation modules, followed by meta- or ortho-cleavage modules, together with an optional preprocessing module for converting methyl group to carboxyl group on the aromatic ring.
